One subsystem of AGORA2 Acinetobacter baumannii MSP4 16, a genome-scale metabolic model of Acinetobacter baumannii MSP4 16, version 2.01: 158 reactions and 106 genes.

1. Demand for ATP, Cytosolic
   ATP + H2O → ADP + H+ + phosphate  (cytosol)
   MetaNetX MNXR892

2. DNA replication
   → DNA replication  (cytosol)
   Genes: (G347_RS25085 or G347_RS26980) and G347_RS34145 and (G347_RS25760 or G347_RS22375) and unknown gene and G347_RS34695 and G347_RS20475 and G347_RS25400 and G347_RS28570 and G347_RS21270 and G347_RS34155 and G347_RS20830 and unknown genes and G347_RS34215 and G347_RS37850 and G347_RS21775 and G347_RS34340 and G347_RS34210 and G347_RS37860 and G347_RS24145 and unknown gene and G347_RS37865 and unknown gene

3. Protein biosynthesis
   → Protein biosynthesis  (cytosol)
   Genes: G347_RS21510 and G347_RS37320 and G347_RS37555 and G347_RS25960 and G347_RS37335 and G347_RS19765 and G347_RS37800 and G347_RS37275 and G347_RS28765 and G347_RS24935 and G347_RS26515 and G347_RS37290 and G347_RS37300 and G347_RS21560 and G347_RS35910 and G347_RS20880 and (G347_RS35515 or G347_RS20575) and G347_RS34050 and G347_RS26510 and G347_RS37255 and G347_RS37240 and G347_RS23710 and G347_RS37315 and G347_RS30760 and G347_RS21540 and G347_RS22910 and G347_RS37365 and G347_RS37305 and unknown gene and G347_RS30550 and G347_RS37280 and G347_RS37870 and G347_RS20435 and G347_RS37330 and G347_RS20085 and G347_RS21280 and G347_RS37285 and G347_RS21600 and G347_RS32845 and G347_RS37325 and G347_RS37355 and G347_RS34470 and G347_RS37265 and G347_RS34235 and G347_RS19760 and G347_RS26520 and G347_RS37340 and G347_RS20080 and G347_RS37250 and G347_RS21565 and G347_RS37345 and G347_RS32635 and G347_RS20075 and G347_RS37350 and G347_RS30895 and G347_RS19755 and G347_RS37360 and G347_RS28060 and G347_RS37230 and G347_RS23715 and G347_RS37560 and G347_RS34465 and G347_RS37295 and unknown gene and G347_RS21535 and G347_RS32860 and G347_RS30620 and G347_RS30360 and G347_RS32180 and G347_RS30635 and G347_RS21195 and G347_RS37245 and G347_RS30615 and G347_RS31100 and G347_RS37270 and G347_RS37310 and G347_RS20875

4. RNA transcription
   → RNA transcription  (cytosol)
   Genes: unknown gene and G347_RS32855 and G347_RS37875 and G347_RS30685 and unknown gene and G347_RS35830 and G347_RS25810 and G347_RS35050 and unknown gene and G347_RS20320 and G347_RS20090 and G347_RS37235 and G347_RS20095

Boundary reactions, cytosol, leaves the system: 4-Hydroxy-benzyl alcohol; 5-deoxyribose; 5-Methylthio-D-ribose; S-Adenosyl-4-methylthio-2-oxobutanoate; Sodium; Biotin; 5-Deoxyadenosine; [ThiS protein].

Boundary reactions, extracellular space, both ways: 2-Hydroxyphenylacetate; 4-Aminobutanoate; 4-hydroxyphenylacetate; 7-Aminoclonazepam; Malonate; L-cysteate(1-); Acetate; Acetoacetate; Acetaldehyde; N-acetyl-D-glucosamine; Adenine; Adenosylcobalamin; 2-Oxoglutarate; D-alanine; L-alanine; L-alanyl-L-aspartate; L-alanyl-L-glutamine; L-alanyl-L-glutamate; L-alanylglycine; L-alanyl-L-histidine; L-alanyl-L-leucine; L-alanyl-L-threonine; Allantoin; 7-Amino Nitrozepam; Arbutin; L-arginine; L-aspartate; (R)-3-hydroxybutyrate; Butyrate; butanesulfonate; calcium(2+); Cob(I)alamin; Cob(II)alamin; Cadmium; L-cysteinylglycine; Chloramphenicol; Choline; Citrate; Chloride; Carbon dioxide; Co2+; cytosine; Cu2+; Cyanate; Clonazepam; ethanesulfonate; Ethanol; Fe2+; Fe3+; Ferrichrome; D-Fructose; Fumarate; D-Galactarate; D-Galactonate; galactitol; D-Glucosamine; glycolaldehyde; D-glucose; D-glucarate(2-); L-glutamate; Glycine; Glycyl-L-asparagine; Glycyl-L-aspartate; glycine betaine; Gly-Cys; Glycyl-L-glutamine; Glycyl-L-glutamate; Glycylleucine; Glycyl-L-methionine; Glycylphenylalanine; Glycylproline; Glycyl-L-tyrosine; proton; Water; Hexadecanoate (n-C16:0); hexanesulfonate; Hg2+; L-histidine; Hypoxanthine; L-isoleucine; Isethionic acid; potassium; D-lactate; L-lactate; L-leucine; L-lysine; L-malate; Maltose; D-Mannose; methanol; D-Methionine; L-methionine; L-methionyl-L-alanine; L-methionine-R-sulfoxide; L-Methionine Sulfoxide; magnesium; Mn2+; D-Mannitol; 3-(n-Morpholino)Propanesulfonic Acid; Menaquinone 8; methanesulfonate; Sodium; Nicotinate; Nitrosochloramphenicol; Ammonium; Nitrite; Nitrate; Nitrazepam, Benzalin, Neozepam; O2; octadecanoate (n-C18:0); Ornithine; oxalate(2-); phenylacetate; Lead; L-phenylalanine; Protoheme; keto-phenylpyruvate; hydrogenphosphate; Pimelate; (R)-Pantothenate; Diphosphate; L-proline; Riboflavin; Salicin; D-glucitol; D-serine; L-serine; sulfate; Spermidine; Succinate; Sucrose; sulfoacetate; Taurine; Thiamin; Trehalose; L-tryptophan; thiosulfate(2-); tetradecanoate (n-C14:0); L-tyrosine; uracil; L-valine; Xanthine; Zinc.

Boundary reactions, cytosol, both ways: Produced biomass; Sulfur; Thiocarboxy-[ThiS protein].

Genes: G347_RS25085, G347_RS26980, G347_RS34145, G347_RS25760, G347_RS22375, G347_RS34695, G347_RS20475, G347_RS25400, G347_RS28570, G347_RS21270, G347_RS34155, G347_RS20830, G347_RS34215, G347_RS37850, G347_RS21775, G347_RS34340, G347_RS34210, G347_RS37860, G347_RS24145, G347_RS37865, G347_RS21510, G347_RS37320, G347_RS37555, G347_RS25960, G347_RS37335, G347_RS19765, G347_RS37800, G347_RS37275, G347_RS28765, G347_RS24935, G347_RS26515, G347_RS37290, G347_RS37300, G347_RS21560, G347_RS35910, G347_RS20880, G347_RS35515, G347_RS20575, G347_RS34050, G347_RS26510, G347_RS37255, G347_RS37240, G347_RS23710, G347_RS37315, G347_RS30760, G347_RS21540, G347_RS22910, G347_RS37365, G347_RS37305, G347_RS30550, G347_RS37280, G347_RS37870, G347_RS20435, G347_RS37330, G347_RS20085, G347_RS21280, G347_RS37285, G347_RS21600, G347_RS32845, G347_RS37325, G347_RS37355, G347_RS34470, G347_RS37265, G347_RS34235, G347_RS19760, G347_RS26520, G347_RS37340, G347_RS20080, G347_RS37250, G347_RS21565, G347_RS37345, G347_RS32635, G347_RS20075, G347_RS37350, G347_RS30895, G347_RS19755, G347_RS37360, G347_RS28060, G347_RS37230, G347_RS23715, G347_RS37560, G347_RS34465, G347_RS37295, G347_RS21535, G347_RS32860, G347_RS30620, G347_RS30360, G347_RS32180, G347_RS30635, G347_RS21195, G347_RS37245, G347_RS30615, G347_RS31100, G347_RS37270, G347_RS37310, G347_RS20875, G347_RS32855, G347_RS37875, G347_RS30685, G347_RS35830, G347_RS25810, G347_RS35050, G347_RS20320, G347_RS20090, G347_RS37235, G347_RS20095

Subsystem: Exchange/demand reaction